Methanofuran Biosynthesis in an organism or community that the file does not name
Subsystem of MODELRICHARDS 2016 (fcentler/microbialSim), a genome-scale metabolic model of an organism or community that the file does not name. It holds 7 reactions and 6 genes.

- H+ + L-Tyrosine → CO2 + Tyramine in the cytosol. L-Tyrosine carboxylase (EC 4.1.1.25, 4.1.1.28), encoded by MMP0131.
- ATP + L-Glutamate + Tyramine → H+ + Phosphate + ADP + gamma-Glutamyl-tyramine[c0] in the cytosol. Tyramine-glutamate ligase, encoded by MMP0564.
- gamma-Glutamyl-tyramine[c0] + 5-(aminomethyl)-3-furanmethanol-pyrophosphate[c0] → PPi + 4((4-(2-aminoethyl)phenoxy)methyl)-2-furanmethanamine[c0] in the cytosol. 5-(aminomethyl)-3-furanmethanol-pyrophosphate condensation, encoded by MMP0072.
- 3 L-Glutamate + H2 + 4((4-(2-aminoethyl)phenoxy)methyl)-2-furanmethanamine[c0] → 2 H2O + 2 NH3 + Methanofuran in the cytosol. Methanofuran synthase, no gene assigned.
- Glycerone-phosphate + Glyceraldehyde3-phosphate → H+ + 2 H2O + Phosphate + 4-(hydroxymethyl)-2-furancarboxaldehyde-phosphate[c0] in the cytosol. Tyramine-glutamate ligase, encoded by MMP0708.
- L-Alanine + 4-(hydroxymethyl)-2-furancarboxaldehyde-phosphate[c0] → Pyruvate + 5-(aminomethyl)-3-furanmethanol-phosphate[c0] in the cytosol. 4-HCF-P:alanine aminotransferase, encoded by MMP1072.
- ATP + 5-(aminomethyl)-3-furanmethanol-phosphate[c0] → ADP + 5-(aminomethyl)-3-furanmethanol-pyrophosphate[c0] in the cytosol. 5-(aminomethyl)-3-furanmethanol-phosphate phosphorylase, encoded by MMP1399.

Genes: MMP0131, MMP0564, MMP0708, MMP1072, MMP1399, MMP0072